One subsystem of AGORA2 Enterococcus faecium HM1072, a genome-scale metabolic model of Enterococcus faecium HM1072, version 2.01: 6 reactions.

1. Cobinamide adenyltransferase, EC 2.5.1.17
   ATP + Cobinamide + H+ <-> Adenosyl cobinamide + triphosphate(5-)  (cytosol)

2. Adenosyl cobinamide kinase, EC 2.7.1.156
   Adenosyl cobinamide + ATP -> Adenosyl cobinamide phosphate + ADP + H+  (cytosol)

3. Adenosyl cobinamide phosphate guanyltransferase, EC 2.7.1.156
   Adenosyl cobinamide phosphate + GTP + H+ -> Adenosine-GDP-cobinamide + Diphosphate  (cytosol)

4. Adenosylcobalamin 5-phosphate synthase, EC 3.1.3.73
   Adenosine-GDP-cobinamide + N1-(alpha-D-ribosyl)-5,6-dimethylbenzimidazole -> Adenosylcobalamin + GMP + H+  (cytosol)

5. Oxygen Independent coproporphyrinogen-III oxidase, EC 1.3.99.22
   2 S-Adenosyl-L-methionine + Coproporphyrinogen III -> 2 CO2 + 2 5-Deoxyadenosine + 2 L-methionine + Protoporphyrinogen IX  (cytosol)

6. alpha-ribazole 5-phosphate phosphatase, EC 3.1.3.-
   N1-(5-Phospho-alpha-D-ribosyl)-5,6-dimethylbenzimidazole + H2O -> phosphate + N1-(alpha-D-ribosyl)-5,6-dimethylbenzimidazole  (cytosol)

Subsystem: Vitamin B12 metabolism